# Cardiolipin Biosynthesis CL(12:0/i-14:0/i-15:0/a-17:0) (SMP0193772, PW195464)

Organism: Homo sapiens
Category: Metabolite Pathway / Metabolic

## Summary
Cardiolipin (CL) is an important component of the inner mitochondrial membrane where it constitutes about 20% of the total lipid composition. It is essential for the optimal function of numerous enzymes that are involved in mitochondrial energy metabolism (Wikipedia). Cardiolipin biosynthesis occurs mainly in the mitochondria, but there also exists an alternative synthesis route for CDP-diacylglycerol that takes place in the endoplasmic reticulum. This second route may supplement this pathway. All membrane-localized enzymes are coloured dark green in the image. First, dihydroxyacetone phosphate (or glycerone phosphate) from glycolysis is used by the cytosolic enzyme glycerol-3-phosphate dehydrogenase [NAD(+)] to synthesize sn-glycerol 3-phosphate. Second, the mitochondrial outer membrane enzyme glycerol-3-phosphate acyltransferase esterifies an acyl-group to the sn-1 position of sn-glycerol 3-phosphate to form 1-acyl-sn-glycerol 3-phosphate (lysophosphatidic acid or LPA). Third, the enzyme 1-acyl-sn-glycerol-3-phosphate acyltransferase converts LPA into phosphatidic acid (PA or 1,2-diacyl-sn-glycerol 3-phosphate) by esterifying an acyl-group to the sn-2 position of the glycerol backbone. PA is then transferred to the inner mitochondrial membrane to continue cardiolipin synthesis. Fourth, magnesium-dependent phosphatidate cytidylyltransferase catalyzes the conversion of PA into CDP-diacylglycerol. Fifth, CDP-diacylglycerol--glycerol-3-phosphate 3-phosphatidyltransferase synthesizes phosphatidylglycerophosphate (PGP). Sixth, phosphatidylglycerophosphatase and protein-tyrosine phosphatase dephosphorylates PGP to form phosphatidylglycerol (PG). Last, cardiolipin synthase catalyzes the synthesis of cardiolipin by transferring a phosphatidyl group from a second CDP-diacylglycerol to PG. It requires a divalent metal cation cofactor.

## Proteins
Glycerol-3-phosphate dehydrogenase [NAD(+)], cytoplasmic (GPD1, P21695); 1-Acyl-sn-glycerol-3-phosphate acyltransferase epsilon (AGPAT5, Q9NUQ2); Phosphatidate cytidylyltransferase 2 (CDS2, O95674); CDP-diacylglycerol--glycerol-3-phosphate 3-phosphatidyltransferase, mitochondrial (PGS1, Q32NB8); Phosphatidylglycerophosphatase and protein-tyrosine phosphatase 1 (PTPMT1, Q8WUK0); Cardiolipin synthase (CRLS1, Q9UJA2); Glycerol-3-phosphate acyltransferase

## Genes in the diagram
GPAM

## Metabolites
CDP-DG(i-15:0/a-17:0); Coenzyme A; Cytidine monophosphate; Cytidine triphosphate; Dihydroxyacetone phosphate; Glycerol 3-phosphate; Hydrogen Ion; Isotetradecanoyl-CoA; Lauroyl-CoA; LysoPA(12:0/0:0); NAD; NADH; PG(16:0/16:0); Phosphate; Pyrophosphate; Water

## Reactions among these elements
1. Dihydroxyacetone phosphate + NADH => Glycerol 3-phosphate + NAD; catalyst: Glycerol-3-phosphate dehydrogenase [NAD(+)], cytoplasmic (GPD1)
2. Lauroyl-CoA + Glycerol 3-phosphate => Coenzyme A + LysoPA(12:0/0:0); catalyst: Glycerol-3-phosphate acyltransferase (GPAM), glycerol-3-phosphate acyltransferase

## References
PMID 16678169, PMID 21173190, PMID 22409430, PMID 18238778, PMID 24549054, PMID 7772607, PMID 14702039, PMID 17974005